One subsystem of bc1010 (lanl/metconsin), a genome-scale metabolic model of an organism or community that the file does not name: 6 reactions.
The model file names no subsystems; reactions are grouped by the subsystem or pathway that their identifiers have in BiGG, VMH, KEGG or MetaCyc, so a group may be only a fragment of its pathway.

1. rxn04457
   5-Hydroxy-2-oxo-4-ureido-2,5-dihydro-1H-imidazole-5-carboxylate -> CO2 + (R)-Allantoin  (cytosol)

2. dGTP triphosphohydrolase, EC 3.1.5.1
   Triphosphate + Deoxyguanosine -> H2O + dGTP  (cytosol)

3. ATP:AMP phosphotransferase, EC 2.7.4.3
   ATP + AMP + H+ -> 2 ADP  (cytosol)

4. ATP:adenosine 5'-phosphotransferase, EC 2.7.1.74, 2.7.1.20
   Adenosine + ATP -> H+ + ADP + AMP  (cytosol)

5. ATP:GDP phosphotransferase, EC 2.7.4.6
   GDP + ATP -> GTP + ADP  (cytosol)

6. ATP:GMP phosphotransferase, EC 2.7.4.8
   GMP + H+ + ATP -> ADP + GDP  (cytosol)

Subsystem: Purine metabolism